One subsystem of AGORA2 Klebsiella pneumoniae UHKPC24, a genome-scale metabolic model of Klebsiella pneumoniae UHKPC24, version 2.01: 15 reactions and 27 genes.
Reactions are grouped by the subsystem they have in other AGORA2 strains.

1. Acetyl-CoA:acetoacetyl-CoA transferase, reversible, EC 2.8.3.8
   Acetoacetyl-CoA + Acetate <=> Acetoacetate + Acetyl-CoA  (cytoplasm)
   Genes: HK35_RS14950 and HK35_RS14950

2. (R)-3-Hydroxybutanoate:NAD+ oxidoreductase, EC 1.1.1.30
   (R)-3-hydroxybutyrate + Nicotinamide adenine dinucleotide <=> Acetoacetate + proton + Nicotinamide adenine dinucleotide - reduced  (cytoplasm)
   Genes: HK35_RS05105 or HK35_RS10290 or WP_002908202.1

3. acetoin dehydrogenase complex, EC 2.3.1.190
   (R)-Acetoin + Coenzyme A + Nicotinamide adenine dinucleotide <=> Acetaldehyde + Acetyl-CoA + proton + Nicotinamide adenine dinucleotide - reduced  (cytoplasm)
   Genes: HK35_RS13825 and unknown gene and HK35_RS13830 and HK35_RS13835

4. Acetyl-CoA:butyrate-CoA transferase, reversible, EC 2.8.3.8
   Acetate + Butanoyl-CoA <=> Acetyl-CoA + Butyrate  (cytoplasm)
   Genes: HK35_RS14950 and HK35_RS14950

5. acetolactate decarboxylase, EC 4.1.1.5
   (S)-2-Acetolactate + proton => (R)-Acetoin + Carbon dioxide  (cytoplasm)
   Genes: HK35_RS10280 or WP_002908205.1

6. R R butanediol dehydrogenase, EC 1.1.1.4
   R R 2 3 Butanediol + Nicotinamide adenine dinucleotide <=> (R)-Acetoin + proton + Nicotinamide adenine dinucleotide - reduced  (cytoplasm)
   Genes: HK35_RS10270

7. Glutaconyl-1-CoA carboxy-lyase
   Glutaconoyl-CoA <=> crotonoyl-CoA(4-) + Carbon dioxide  (cytoplasm)
   Genes: WP_004159719.1

8. acyl-CoA dehydrogenase (butanoyl-CoA), EC 1.3.8.1
   crotonoyl-CoA(4-) + proton + Nicotinamide adenine dinucleotide - reduced <=> Butanoyl-CoA + Nicotinamide adenine dinucleotide  (cytoplasm)
   Genes: HK35_RS20420 or HK35_RS03860

9. acyl-CoA dehydrogenase (butanoyl-CoA)
   Butanoyl-CoA + Flavin adenine dinucleotide oxidized => crotonoyl-CoA(4-) + Flavin adenine dinucleotide reduced  (cytoplasm)
   Genes: WP_004152018.1 or HK35_RS19240 or WP_004151338.1 or HK35_RS19250

10. glutaryl-CoA dehydrogenase, EC 1.3.8.6
   Flavin adenine dinucleotide oxidized + glutaryl-CoA(5-) + proton => crotonoyl-CoA(4-) + Carbon dioxide + Flavin adenine dinucleotide reduced  (cytoplasm)

11. malate decarboxylating oxidoreductase (decarboxylating), EC 1.1.1.83
   D-Malate + Nicotinamide adenine dinucleotide => Carbon dioxide + Nicotinamide adenine dinucleotide - reduced + Pyruvate  (cytoplasm)
   Genes: (HK35_RS01460 or HK35_RS24885) and (HK35_RS24885 or HK35_RS01460)

12. acetoacetyl-CoA reductase reversible
   Acetoacetyl-CoA + proton + Nicotinamide adenine dinucleotide phosphate - reduced => (S)-3-hydroxybutanoyl-CoA(4-) + Nicotinamide adenine dinucleotide phosphate  (cytoplasm)
   Genes: WP_004151181.1 or HK35_RS10300 or WP_004151181.1 or HK35_RS10300

13. (S)-3-Hydroxybutanoyl-coa[c] 3-epimerase, EC 5.1.2.3
   (S)-3-hydroxybutanoyl-CoA(4-) <=> (R)-3-hydroxybutanoyl-CoA(4-)  (cytoplasm)
   Genes: HK35_RS15380 or HK35_RS07865 or HK35_RS15380 or HK35_RS07865

14. succinate-semialdehyde dehydrogenase (NAD), reversible, EC 1.2.1.16, 1.2.1.24
   Water + Nicotinamide adenine dinucleotide + Succinic semialdehyde <=> 2 proton + Nicotinamide adenine dinucleotide - reduced + Succinate  (cytoplasm)
   Genes: HK35_RS22975 or HK35_RS12080 or WP_004146794.1

15. succinate-semialdehyde dehydrogenase (NADP), reversible, EC 1.2.1.16
   Water + Nicotinamide adenine dinucleotide phosphate + Succinic semialdehyde <=> 2 proton + Nicotinamide adenine dinucleotide phosphate - reduced + Succinate  (cytoplasm)
   Genes: HK35_RS13755

Genes: HK35_RS15380, HK35_RS07865, HK35_RS14950, HK35_RS10280, WP_002908205.1, HK35_RS20420, HK35_RS03860, WP_004152018.1, HK35_RS19240, WP_004151338.1, HK35_RS19250, HK35_RS13825, HK35_RS13830, HK35_RS13835, HK35_RS05105, HK35_RS10290, WP_002908202.1, HK35_RS10270, WP_004159719.1, HK35_RS01460, HK35_RS24885, WP_004151181.1, HK35_RS10300, HK35_RS22975, HK35_RS12080, WP_004146794.1, HK35_RS13755

Subsystem: Butanoate metabolism